One subsystem of Path2Models BMID000000142230, a genome-scale metabolic model of Sinorhizobium meliloti (strain BL225C): 21 reactions and 19 genes.
The model assigns no subsystems; reactions are grouped by the KEGG pathway of their KEGG reaction, so a group may be only a fragment of its pathway. Arrows are two-way because the pipeline did not curate directions.

reaction | equation | compartment | EC | gene rule | PMID
Maleate cis-trans-isomerase | fumarate(2-) <=> maleate(2-) | intracellular | 5.2.1.1 | SinmeB_4245 | -
L-aspartate:oxygen oxidoreductase | H(+) + hydrogen peroxide + Iminoaspartate <=> dioxygen + L-aspartate(1-) | intracellular | 1.4.3.16 | SinmeB_0717 | -
L-aspartate:NADP+ oxidoreductase (deaminating) | H(+) + H(+) + Iminoaspartate + NADPH <=> L-aspartate(1-) + NADP(+) | intracellular | 1.4.1.21 | SinmeB_0717 | -
L-aspartate:NAD+ oxidoreductase (deaminating) | H(+) + H(+) + NADH(2-) + Iminoaspartate <=> L-aspartate(1-) + NAD(+) | intracellular | 1.4.1.21 | SinmeB_0717 | -
deamido-NAD+:ammonia ligase (AMP-forming) | H(+) + diphosphate(3-) + AMP + NAD(+) <=> NH4(+) + ATP + deamido-NAD(2-) | intracellular | 6.3.1.5, 6.3.5.1 | SinmeB_1596 or SinmeB_4871 | -
Deamino-NAD+ nucleotidohydrolase | H2O + deamido-NAD(2-) <=> 2 H(+) + AMP + nicotinate beta-D-ribonucleotide | intracellular | 3.6.1.22, 3.6.1.9 | SinmeB_3332 | -
Nicotinate-nucleotide:pyrophosphate phosphoribosyltransferase (carboxylating) | 2 H(+) + 5-phosphoribosyl diphosphate + quinolinate(2-) <=> diphosphate(3-) + CO(2) + nicotinate beta-D-ribonucleotide | intracellular | 2.4.2.19 | SinmeB_0718 | -
Nicotinate D-ribonucleotide phosphohydrolase | nicotinate beta-D-ribonucleotide + H2O <=> beta-D-ribosylnicotinate + phosphate | intracellular | 3.1.3.5 | SinmeB_1165 or SinmeB_2633 | -
Nicotinate D-ribonucleoside:orthophosphate ribosyltransferase | H(+) + nicotinate + alpha-D-ribose 1-phosphate(2-) <=> beta-D-ribosylnicotinate + phosphate | intracellular | 2.4.2.1 | SinmeB_3237 | -
ATP:nicotinamide-nucleotide adenylyltransferase | H(+) + nicotinate beta-D-ribonucleotide + ATP <=> diphosphate(3-) + deamido-NAD(2-) | intracellular | 2.7.7.1, 2.7.7.18 | SinmeB_2932 | -
Deamido-NAD+:L-glutamine amido-ligase (AMP-forming) | H2O + ATP + deamido-NAD(2-) + L-glutamine zwitterion <=> H(+) + diphosphate(3-) + AMP + NAD(+) + L-glutamate | intracellular | 6.3.1.5, 6.3.5.1 | SinmeB_1596 or SinmeB_4871 | -
NAD+ phosphohydrolase | H2O + NAD(+) <=> 2 H(+) + AMP + beta-nicotinamide D-ribonucleotide | intracellular | 3.6.1.22, 3.6.1.9, 6.5.1.2 | SinmeB_3332 | -
ATP:nicotinamide-nucleotide adenylyltransferase | H(+) + ATP + beta-nicotinamide D-ribonucleotide <=> diphosphate(3-) + NAD(+) | intracellular | 2.7.7.1, 2.7.7.18 | SinmeB_2932 | -
ATP:NAD+ 2'-phosphotransferase | H(+) + NADP(+) + ADP <=> ATP + NAD(+) | intracellular | 2.7.1.23 | SinmeB_0960 or SinmeB_1478 or SinmeB_2689 or SinmeB_2690 or SinmeB_2691 | -
NADPH:NAD+ oxidoreductase | NADPH + NAD(+) <=> NADH(2-) + NADP(+) | intracellular | 1.6.1.1, 1.6.1.2 | SinmeB_1478 or SinmeB_2689 or SinmeB_2690 or SinmeB_2691 or SinmeB_0960 | -
Nicotinate D-ribonucleotide:diphosphate phosphoribosyltransferase | H(+) + nicotinate + 5-phosphoribosyl diphosphate <=> diphosphate(3-) + nicotinate beta-D-ribonucleotide | intracellular | 2.4.2.11 | SinmeB_0200 | -
Nicotinamide ribonucleotide phosphohydrolase | H2O + beta-nicotinamide D-ribonucleotide <=> beta-nicotinamide D-riboside + phosphate | intracellular | 3.1.3.5 | SinmeB_1165 or SinmeB_2633 | -
N-ribosylnicotinamide ribohydrolase | H(+) + nicotinamide + beta-D-ribose <=> beta-nicotinamide D-riboside + H2O | intracellular | 3.2.2.1, 3.2.2.3 | SinmeB_0048 | -
N-Ribosylnicotinamide:orthophosphate ribosyltransferase | H(+) + nicotinamide + alpha-D-ribose 1-phosphate(2-) <=> beta-nicotinamide D-riboside + phosphate | intracellular | 2.4.2.1 | SinmeB_3237 | -
Nicotinamide amidohydrolase | H2O + nicotinamide <=> NH4(+) + nicotinate | intracellular | 3.5.1.19 | SinmeB_0199 | -
glycerone phosphate:iminosuccinate alkyltransferase (cyclizing) | Iminoaspartate + glycerone phosphate <=> 2 H2O + quinolinate(2-) + phosphate | intracellular | 2.5.1.72 | SinmeB_0716 | -

Subsystem: Nicotinate and nicotinamide metabolism